Growth in Saccharomyces cerevisiae S288C
Subsystem of The Consensus Genome-Scale Metabolic Model of Yeast (hongzhonglu/digital_cell_course), a genome-scale metabolic model of Saccharomyces cerevisiae S288C. It holds 9 reactions.

reaction | equation | compartment | EC | gene rule | PMID
r_2108: lipid pseudoreaction - merge | lipid backbone + lipid chain => lipid | cytoplasm | - | - | 18687109
r_4041: biomass pseudoreaction | 55.3 ATP + 55.3 H2O + lipid + protein + carbohydrate + RNA + DNA + cofactor + ion => 55.3 ADP + biomass + 55.3 H+ + 55.3 phosphate | cytoplasm | - | - | -
r_4046: non-growth associated maintenance reaction | ATP + H2O => ADP + H+ + phosphate | cytoplasm | - | - | -
r_4047: protein pseudoreaction | 0.527012 Ala-tRNA(Ala) + 0.184592 Arg-tRNA(Arg) + 0.11682 Asn-tRNA(Asn) + 0.341731 Asp-tRNA(Asp) + 0.00758126 Cys-tRNA(Cys) + 0.12107 Gln-tRNA(Gln) + 0.34667 Glu-tRNA(Glu) + 0.333575 Gly-tRNA(Gly) + 0.0761572 His-tRNA(His) + 0.22135 Ile-tRNA(Ile) + 0.340467 Leu-tRNA(Leu) + 0.328751 Lys-tRNA(Lys) + 0.0582379 Met-tRNA(Met) + 0.153808 Phe-tRNA(Phe) + 0.189187 Pro-tRNA(Pro) + 0.212964 Ser-tRNA(Ser) + 0.219857 Thr-tRNA(Thr) + 0.0326224 Trp-tRNA(Trp) + 0.117165 Tyr-tRNA(Tyr) + 0.30394 Val-tRNA(Val) => 0.527012 tRNA(Ala) + 0.184592 tRNA(Arg) + 0.11682 tRNA(Asn) + 0.341731 tRNA(Asp) + 0.00758126 tRNA(Cys) + 0.12107 tRNA(Gln) + 0.34667 tRNA(Glu) + 0.333575 tRNA(Gly) + 0.0761572 tRNA(His) + 0.22135 tRNA(Ile) + 0.340467 tRNA(Leu) + 0.328751 tRNA(Lys) + 0.0582379 tRNA(Met) + 0.153808 tRNA(Phe) + 0.189187 tRNA(Pro) + 0.212964 tRNA(Ser) + 0.219857 tRNA(Thr) + 0.0326224 tRNA(Trp) + 0.117165 tRNA(Tyr) + 0.30394 tRNA(Val) + protein | cytoplasm | - | - | -
r_4048: carbohydrate pseudoreaction | 0.748515 (1->3)-beta-D-glucan [cell envelope] + 0.250092 (1->6)-beta-D-glucan [cell envelope] + 0.361415 glycogen [cytoplasm] + 0.71094 mannan [cytoplasm] + 0.138276 trehalose [cytoplasm] => carbohydrate [cytoplasm] | several | - | - | -
r_4049: RNA pseudoreaction | 0.0445348 AMP + 0.0432762 CMP + 0.0445348 GMP + 0.0579921 UMP => RNA | cytoplasm | - | - | -
r_4050: DNA pseudoreaction | 0.0036 dAMP + 0.0024 dCMP + 0.0024 dGMP + 0.0036 dTMP => DNA | cytoplasm | - | - | -
r_4598: cofactor pseudoreaction | 0.00019 CoA + 1e-05 FAD + 0.00265 NAD + 0.00015 NADH + 0.00057 NADP(+) + 0.0027 NADPH + 0.00099 riboflavin + 1.2e-06 TDP + 6.34e-05 THF + 1e-06 heme a => cofactor | cytoplasm | - | - | -
r_4599: ion pseudoreaction | 3.04e-05 iron(2+) + 0.00363 potassium + 0.00397 sodium + 0.02 sulphate + 0.00129 chloride + 0.00273 Mn(2+) + 0.000748 Zn(2+) + 0.000217 Ca(2+) + 0.00124254 Mg(2+) + 0.000659 Cu2(+) => ion | cytoplasm | - | - | -